# De Novo Triacylglycerol Biosynthesis TG(18:3(6Z,9Z,12Z)/18:2(9Z,12Z)/22:5(4Z,7Z,10Z,13Z,16Z)) (SMP0137791)

Organism: Mus musculus
Category: Metabolite Pathway / Metabolic

## Summary
A triglyceride (TG, triacylglycerol, TAG, or triacylglyceride) is an ester derived from glycerol and three fatty acids. Triglycerides are the main constituents of body fat in humans and other animals, as well as vegetable fat. They are also present in the blood to enable the bidirectional transference of adipose fat and blood glucose from the liver, and are a major component of human skin oils. (Wikipedia) De novo biosynthesis of triglycerides is also known as the phosphatidic acid pathway, and it is mainly associated with the liver and adipose tissue. All membrane-localized enzymes are coloured dark green in the image. First, dihydroxyacetone phosphate (or glycerone phosphate) from glycolysis is used by the cytosolic enzyme glycerol-3-phosphate dehydrogenase [NAD(+)] to synthesize sn-glycerol 3-phosphate. Second, the mitochondrial outer membrane enzyme glycerol-3-phosphate acyltransferase esterifies an acyl-group to the sn-1 position of sn-glycerol 3-phosphate to form 1-acyl-sn-glycerol 3-phosphate (lysophosphatidic acid or LPA). The next three steps are localized to the endoplasmic reticulum membrane. The enzyme 1-acyl-sn-glycerol-3-phosphate acyltransferase converts LPA into phosphatidic acid (1,2-diacyl-sn-glycerol 3-phosphate) by esterifying an acyl-group to the sn-2 position of the glycerol backbone. Next, magnesium-dependent phosphatidate phosphatase catalyzes the conversion of phosphatidic acid into diacylglycerol. Last, the enzyme diacylglycerol O-acyltransferase synthesizes triacylglycerol from diacylglycerol and a fatty acyl-CoA.

## Reactions among these elements
1. Dihydroxyacetone phosphate + NADH => Glycerol 3-phosphate + NAD; catalyst: Glycerol-3-phosphate dehydrogenase [NAD(+)], cytoplasmic (Gpd1)
2. γ-Linolenoyl-CoA + Glycerol 3-phosphate => Coenzyme A + LysoPA(18:3(6Z,9Z,12Z)/0:0); catalyst: Glycerol-3-phosphate acyltransferase (Gpam)
3. LysoPA(18:3(6Z,9Z,12Z)/0:0) + Linoleoyl-CoA => Coenzyme A + PA(18:3(6Z,9Z,12Z)/18:2(9Z,12Z)); catalyst: 1-Acyl-sn-glycerol-3-phosphate acyltransferase
4. PA(18:3(6Z,9Z,12Z)/18:2(9Z,12Z)) + Water => DG(18:3(6Z,9Z,12Z)/18:2(9Z,12Z)/0:0) + Phosphate; catalyst: Phosphatidate phosphatase
5. DG(18:3(6Z,9Z,12Z)/18:2(9Z,12Z)/0:0) + Osbondoyl-CoA => TG(18:3(6Z,9Z,12Z)/18:2(9Z,12Z)/22:5(4Z,7Z,10Z,13Z,16Z)) + Coenzyme A; catalyst: Diacylglycerol O-acyltransferase

## Proteins
Glycerol-3-phosphate dehydrogenase [NAD(+)], cytoplasmic (Gpd1, P13707); Glycerol-3-phosphate dehydrogenase [NAD(+)], cytoplasmic (Gpd1, Q5DTS5); Glycerol-3-phosphate acyltransferase; 1-acyl-sn-glycerol-3-phosphate acyltransferase

## Genes in the diagram
Gpam, Agpat1, Lpin1, Dgat1

## Metabolites
Coenzyme A; DG(18:3(6Z,9Z,12Z)/18:2(9Z,12Z)/0:0); Dihydroxyacetone phosphate; Glycerol 3-phosphate; Hydrogen Ion; Linoleoyl-CoA; LysoPA(18:3(6Z,9Z,12Z)/0:0); NAD; NADH; Osbondoyl-CoA; PA(18:3(6Z,9Z,12Z)/18:2(9Z,12Z)); Phosphate; TG(18:3(6Z,9Z,12Z)/18:2(9Z,12Z)/22:5(4Z,7Z,10Z,13Z,16Z)); Water; γ-Linolenoyl-CoA

## References
PMID 3027100, PMID 3755721, PMID 3015943, PMID 1721057, PMID 16682971, PMID 16141072, PMID 9299423, PMID 14656967, PMID 15367102, PMID 11792863, PMID 11138012, PMID 9789033